Roseibacterium-elongatum (paromita98/RECONSTRUCTION-OF-GENOME-SCALE-METABOLIC-MODEL): pyruvate fermentation to (S)-acetoin
Organism: Roseicyclus elongatus
8 reactions and 1 gene.

1. Acetoin:NAD+ oxidoreductase, EC 1.1.1.304
   NAD + ACTN <=> H+ + NADH + DTYL  (cytosol)

2. pyruvate:pyruvate acetaldehydetransferase (decarboxylating), EC 2.2.1.6, 4.1.3.18
   H+ + 2 Pyruvate => CO2 + ALCTT  (cytosol)
   Genes: NZ_CP004372_1_2994603_2996321

3. 2-Acetolactate pyruvate-lyase (carboxylating), EC 2.2.1.6, 4.1.3.18
   ALCTT + TPP <=> Pyruvate + 2-Hydroxyethyl-ThPP  (cytosol)
   Genes: NZ_CP004372_1_2994603_2996321

4. pyruvate:thiamin diphosphate acetaldehydetransferase (decarboxylating), EC 2.2.1.6, 4.1.3.18
   H+ + Pyruvate + TPP => CO2 + 2-Hydroxyethyl-ThPP  (cytosol)
   Genes: NZ_CP004372_1_2994603_2996321

5. (S)-2-Aceto-2-hydroxybutanoate pyruvate-lyase (carboxylating), EC 2.2.1.6, 4.1.3.18
   2-Hydroxyethyl-ThPP + 2-Oxobutyrate <=> TPP + 2-Aceto-2-hydroxybutanoate  (cytosol)
   Genes: NZ_CP004372_1_2994603_2996321

6. (S)-2-Acetolactate pyruvate-lyase (carboxylating), EC 2.2.1.6, 4.1.3.18
   TPP + (2S)-2-hydroxy-2-methyl-3-oxobutanoate <=> Pyruvate + 2-Hydroxyethyl-ThPP  (cytosol)
   Genes: NZ_CP004372_1_2994603_2996321

7. pyruvate:2-oxobutanoate acetaldehydetransferase (decarboxylating), EC 2.2.1.6, 4.1.3.18
   H+ + Pyruvate + 2-Oxobutyrate => CO2 + 2-Aceto-2-hydroxybutanoate  (cytosol)
   Genes: NZ_CP004372_1_2994603_2996321

8. pyruvate:pyruvate acetaldehydetransferase (decarboxylating), EC 2.2.1.6, 4.1.3.18
   H+ + 2 Pyruvate => CO2 + (2S)-2-hydroxy-2-methyl-3-oxobutanoate  (cytosol)
   Genes: NZ_CP004372_1_2994603_2996321